Caprolactam degradation in Escherichia coli O8 (strain IAI1)
Subsystem of Path2Models BMID000000140518, a genome-scale metabolic model of Escherichia coli O8 (strain IAI1). It holds 2 reactions and 8 genes.
The model assigns no subsystems; reactions are grouped by the KEGG pathway of their KEGG reaction, so a group may be only a fragment of its pathway. Arrows are two-way because the pipeline did not curate directions.

1. (3S)-3-hydroxyacyl-CoA hydro-lyase (MNXR60329_i), EC 4.2.1.17
   H2O + 2,3-didehydroadipoyl-CoA <=> 3-hydroxyadipyl-CoA  (intracellular)
   Genes: ECIAI1_1393 or ECIAI1_2418 or ECIAI1_4039
   KEGG R06942

2. (S)-3-hydroxyacyl-CoA:NAD+ oxidoreductase (MNXR60328_i), EC 1.1.1.157, 1.1.1.35
   H(+) + NADH(2-) + 3-oxoadipyl-CoA(5-) <=> 3-hydroxyadipyl-CoA + NAD(+)  (intracellular)
   Genes: ECIAI1_1395 or ECIAI1_1488 or ECIAI1_2418 or ECIAI1_4039 or MetaCyc_GJ84_1506_MONOMER or MetaCyc_GJ84_2443_MONOMER or MetaCyc_GJ84_4063_MONOMER
   KEGG R06941